One subsystem of 671267.0 (lanl/friendlyNets), a genome-scale metabolic model of Phocaeicola sartorii: 6 reactions and 5 genes.
The model file names no subsystems; reactions are grouped by the subsystem or pathway that their identifiers have in BiGG, VMH, KEGG or MetaCyc, so a group may be only a fragment of its pathway.

- Propionyl-CoA + ATP + H2CO3 -> D-methylmalonyl-CoA + ADP + Phosphate + H+ in the cytosol. Propanoyl-CoA:carbon-dioxide ligase (ADP-forming) (EC 6.4.1.3), encoded by EOS14769.1.
- L-methylmalonyl-CoA <-> D-methylmalonyl-CoA in the cytosol. Methylmalonyl-CoA epimerase (EC 5.1.99.1), encoded by EOS13515.1.
- L-Isoleucine + 2-Oxoglutarate <-> 3MOP + L-Glutamate in the cytosol. L-Isoleucine:2-oxoglutarate aminotransferase (EC 2.6.1.42), encoded by EOS11675.1.
- L-Valine + 2-Oxoglutarate <-> L-Glutamate + 3-Methyl-2-oxobutanoate in the cytosol. L-Valine:2-oxoglutarate aminotransferase (EC 2.6.1.42, 2.6.1.6), encoded by EOS11675.1.
- 2-Oxoglutarate + L-Leucine <-> 4MOP + L-Glutamate in the cytosol. L-Leucine:2-oxoglutarate aminotransferase (EC 2.6.1.42, 2.6.1.6, 2.6.1.67), encoded by EOS11675.1.
- L-methylmalonyl-CoA <-> Succinyl-CoA in the cytosol. (R)-Methylmalonyl-CoA CoA-carbonylmutase (EC 5.4.99.2), encoded by EOS11631.1 or EOS11630.1.

Subsystem: Valine, leucine and isoleucine degradation